# Phosphonate and phosphinate metabolism - Leisingera sp. NJS201
KEGG pathway lev00440
Organism: Leisingera sp. NJS201 (Prokaryotes > Bacteria > Alphaproteobacteria > Leisingera)
Projected from a reference pathway through KEGG orthologs, so not all of it need apply to this organism.
Class: Metabolism > Metabolism of other amino acids

Reactions
- Phosphonoacetaldehyde => Phosphonoacetate. Phosphonoacetaldehyde + NAD+ + H2O <=> Phosphonoacetate + NADH + H+ (R04251, EC 1.2.1.-). Catalysed by phosphonoacetaldehyde dehydrogenase: phnY (ETW23_23990).
- Phosphonoacetate => Acetate. Phosphonoacetate + H2O <=> Acetate + Orthophosphate (R00318, EC 3.11.1.2). Catalysed by phosphonoacetate hydrolase: phnA (ETW23_23985).
- Methylphosphonate => alpha-D-Ribose 1-methylphosphonate 5-triphosphate. ATP + Methylphosphonate <=> alpha-D-Ribose 1-methylphosphonate 5-triphosphate + Adenine (R10185, EC 2.7.8.37). Catalysed by alpha-D-ribose 1-methylphosphonate 5-triphosphate synthase subunit PhnL: phnL (ETW23_02580); alpha-D-ribose 1-methylphosphonate 5-triphosphate synthase subunit PhnH: phnH (ETW23_02560); alpha-D-ribose 1-methylphosphonate 5-triphosphate synthase subunit PhnG: phnG (ETW23_02555).
- alpha-D-Ribose 1-methylphosphonate 5-triphosphate => alpha-D-Ribose 1-methylphosphonate 5-phosphate. alpha-D-Ribose 1-methylphosphonate 5-triphosphate + H2O <=> alpha-D-Ribose 1-methylphosphonate 5-phosphate + Diphosphate (R10186, EC 3.6.1.63). Catalysed by alpha-D-ribose 1-methylphosphonate 5-triphosphate diphosphatase: ETW23_02595, ETW23_13655.
- alpha-D-Ribose 1-methylphosphonate 5-phosphate => Methane + alpha-D-Ribose 1,2-cyclic phosphate 5-phosphate. alpha-D-Ribose 1-methylphosphonate 5-phosphate + S-Adenosyl-L-methionine + Reduced acceptor <=> alpha-D-Ribose 1,2-cyclic phosphate 5-phosphate + Methane + L-Methionine + 5'-Deoxyadenosine + Acceptor (R10204, EC 4.7.1.1). Catalysed by alpha-D-ribose 1-methylphosphonate 5-phosphate C-P lyase: ETW23_02570.
- alpha-D-Ribose 1,2-cyclic phosphate 5-phosphate => D-Ribose 1,5-bisphosphate. alpha-D-Ribose 1,2-cyclic phosphate 5-phosphate + H2O <=> D-Ribose 1,5-bisphosphate (R10205, EC 3.1.4.55). Catalysed by phosphoribosyl 1,2-cyclic phosphate phosphodiesterase: ETW23_05005.
- 2-Aminoethylphosphonate => Phosphonoacetaldehyde. 2-Aminoethylphosphonate + Pyruvate <=> Phosphonoacetaldehyde + L-Alanine (R04152, EC 2.6.1.37). Catalysed by 2-aminoethylphosphonate-pyruvate transaminase: ETW23_23980.
